A KEGG organism pathway
Organism: Helicobacter pylori BM012A (Prokaryotes > Bacteria > Campylobacterota > Helicobacter)
Derived from the reference map by orthology, which does not show that the pathway is active here.

## Reactions
2-Hydroxymuconate <=> gamma-Oxalocrotonate (R03966, EC 5.3.2.6). Catalysed by 4-oxalocrotonate tautomerase: U063_0752.
2-Hydroxy-5-methyl-cis,cis-muconate <=> 2-Oxo-5-methyl-cis-muconate (R05389, EC 5.3.2.6). Catalysed by 4-oxalocrotonate tautomerase: U063_0752.
Phenol => 4-Hydroxybenzoate. 4-Hydroxybenzoate <=> Phenol + CO2 (R01238, EC 4.1.1.61). Catalysed by flavin prenyltransferase: U063_1498.

The pathway described above: Degradation of aromatic compounds - Helicobacter pylori BM012A
KEGG pathway heb01220
Class: Pathway map
